# Carbon fixation pathways in prokaryotes - Rhodoferax sp. AJA081-3
KEGG pathway rhoa00720
Organism: Rhodoferax sp. AJA081-3 (Prokaryotes > Bacteria > Betaproteobacteria > Rhodoferax)
The steps and any description are KEGG's general ones. This genome's genes are matched to them by orthology.
Class: Metabolism > Energy metabolism

Reductive citrate cycle (Arnon-Buchanan cycle) (module M00173, partly present)
1) Acetyl-CoA => Pyruvate. Reaction R01196 or R10866. No gene is listed for this step.
2) Pyruvate => Phosphoenolpyruvate. ATP + Pyruvate + H2O <=> AMP + Phosphoenolpyruvate + Orthophosphate (R00199, EC 2.7.9.2). Catalysed by pyruvate, water dikinase: ppsA (HZ993_03115).
3) Phosphoenolpyruvate => Oxaloacetate. Orthophosphate + Oxaloacetate <=> H2O + Phosphoenolpyruvate + CO2 (R00345, EC 4.1.1.31). Catalysed by phosphoenolpyruvate carboxylase: ppc (HZ993_08375).
4) Oxaloacetate => (S)-Malate. (S)-Malate + NAD+ <=> Oxaloacetate + NADH + H+ (R00342, EC 1.1.1.37). Catalysed by malate dehydrogenase: HZ993_07975.
5) (S)-Malate <=> Fumarate. (S)-Malate <=> Fumarate + H2O (R01082, EC 4.2.1.2). Catalysed by fumarate hydratase, class I: HZ993_04990; fumarate hydratase, class II: fumC (HZ993_07755).
6) Fumarate <=> Succinate. Quinone + Succinate <=> Hydroquinone + Fumarate (R02164, EC 1.3.5.1). Catalysed by succinate dehydrogenase flavoprotein subunit: HZ993_07995; succinate dehydrogenase iron-sulfur subunit: HZ993_08000; succinate dehydrogenase cytochrome b subunit: sdhC (HZ993_07985); succinate dehydrogenase membrane anchor subunit: sdhD (HZ993_07990).
7) Succinate => Succinyl-CoA. ATP + Succinate + CoA <=> ADP + Orthophosphate + Succinyl-CoA (R00405, EC 6.2.1.5). Catalysed by succinyl-CoA synthetase alpha subunit: sucD (HZ993_15650); succinyl-CoA synthetase beta subunit: sucC (HZ993_15645).
8) Succinyl-CoA => 2-Oxoglutarate. Reaction R01197. No gene is listed for this step.
9) 2-Oxoglutarate => Isocitrate. Isocitrate + NADP+ <=> 2-Oxoglutarate + CO2 + NADPH + H+ (R00267, EC 1.1.1.42). Catalysed by isocitrate dehydrogenase: icd (HZ993_05670), HZ993_17670.
10) Isocitrate => cis-Aconitate. Isocitrate <=> cis-Aconitate + H2O (R01900, EC 4.2.1.3). Catalysed by aconitate hydratase: HZ993_20130; aconitate hydratase 2 / 2-methylisocitrate dehydratase: acnB (HZ993_07960).
11) cis-Aconitate => Citrate. Citrate <=> cis-Aconitate + H2O (R01325, EC 4.2.1.3). Catalysed by aconitate hydratase: HZ993_20130; aconitate hydratase 2 / 2-methylisocitrate dehydratase: acnB.
12) Citrate => (3S)-Citryl-CoA. Reaction R01322. No gene is listed for this step.
13) (3S)-Citryl-CoA => Oxaloacetate + Acetyl-CoA. Reaction R00354. No gene is listed for this step.

Further reactions
Acetyl-CoA => Malonyl-CoA. ATP + Acetyl-CoA + HCO3- <=> ADP + Orthophosphate + Malonyl-CoA (R00742, EC 6.4.1.2). Catalysed by acetyl-CoA carboxylase, biotin carboxylase subunit: accC (HZ993_19190); acetyl-CoA carboxylase carboxyl transferase subunit alpha: HZ993_05405; acetyl-CoA carboxylase carboxyl transferase subunit beta: HZ993_08070; acetyl-CoA carboxylase biotin carboxyl carrier protein: HZ993_19185.
(R)-Methylmalonyl-CoA <=> Succinyl-CoA (R00833, EC 5.4.99.2). Catalysed by methylmalonyl-CoA mutase: scpA (HZ993_04770).
Acetoacetyl-CoA => Acetyl-CoA. 2 Acetyl-CoA <=> CoA + Acetoacetyl-CoA (R00238, EC 2.3.1.9). Catalysed by acetyl-CoA C-acetyltransferase: HZ993_01515, HZ993_03495, HZ993_03925, HZ993_09015, HZ993_10515, HZ993_17680, HZ993_23120.
10-Formyltetrahydrofolate => 5,10-Methenyltetrahydrofolate. 5,10-Methenyltetrahydrofolate + H2O <=> 10-Formyltetrahydrofolate + H+ (R01655, EC 3.5.4.9). Catalysed by methylenetetrahydrofolate dehydrogenase (NADP+) / methenyltetrahydrofolate cyclohydrolase: folD (HZ993_00875).
5,10-Methenyltetrahydrofolate => 5,10-Methylenetetrahydrofolate. 5,10-Methylenetetrahydrofolate + NADP+ <=> 5,10-Methenyltetrahydrofolate + NADPH (R01220, EC 1.5.1.5). Catalysed by methylenetetrahydrofolate dehydrogenase (NADP+) / methenyltetrahydrofolate cyclohydrolase: folD.
5,10-Methylenetetrahydrofolate => 5-Methyltetrahydrofolate. 5-Methyltetrahydrofolate + NAD+ <=> 5,10-Methylenetetrahydrofolate + NADH + H+ (R07168, EC 1.5.1.54). Catalysed by methylenetetrahydrofolate reductase (NADH): metF (HZ993_10235).
Acetate => Acetyl-CoA. ATP + Acetate + CoA <=> AMP + Diphosphate + Acetyl-CoA (R00235, EC 6.2.1.1). Catalysed by acetyl-CoA synthetase: acs (HZ993_04980), HZ993_08450.
